fatty acid beta-oxidation II (peroxisome) in Porphyromonas gingivalis ATCC 33277
Subsystem of 431947.7 (emmamglass/Bacterial_Pathogens_GENRE_Database), a genome-scale metabolic model of Porphyromonas gingivalis ATCC 33277. It holds 3 reactions and 4 genes.
The model file names no subsystems; reactions are grouped by the subsystem or pathway that their identifiers have in BiGG, VMH, KEGG or MetaCyc, so a group may be only a fragment of its pathway.
The model names genes by KEGG entries, such as fnu:FN1424. These are probably homologs, not this organism's own genes.

1. Acyl-Coa Oxidase, EC 1.3.3.6
   Hexanoyl-CoA + O2 → (2E)-Hexenoyl-CoA + H2O2  (cytosol)
   Genes: fnu:FN1424 or pgn:PGN_1172 or ctc:CTC_01387 or lbj:LBJ_1648

2. Acyl-Coa Oxidase, EC 1.3.3.6
   Myristoyl-CoA + O2 → (2E)-Tetradecenoyl-CoA + H2O2  (cytosol)
   Genes: lbj:LBJ_1648

3. Acyl-Coa Oxidase, EC 1.3.3.6
   O2 + Palmitoyl-CoA → (2E)-Hexadecenoyl-CoA + H2O2  (cytosol)
   Genes: lbj:LBJ_1648